154046.226 (emmamglass/ProbioticsAndWomensHealth): Transport
Organism: Hungatella hathewayi
43 reactions.
The model file names no subsystems; reactions are grouped by the subsystem or pathway that their identifiers have in BiGG, VMH, KEGG or MetaCyc, so a group may be only a fragment of its pathway.

1. Riboflavin permease (rxn05224_c)
   Riboflavin [extracellular] ⇌ Riboflavin [cytosol]

2. Light_rxn_1 (rxn31584_c)
   2 NADPH [cytosol] + O2 [cytosol] + 14 H+ [cytosol] → 2 H2O [extracellular] + 12 H+ [extracellular] + 2 NADP [cytosol]

3. Nicotinamide Transport (rxn10867_c)
   Nicotinamide [extracellular] ⇌ Nicotinamide [cytosol]

4. Nonpolar-Amino-Acid-Transporting Atpase (rxn05168_c), EC 3.6.3.22
   L-Valine [extracellular] + H2O [extracellular] + ATP [cytosol] → ADP [cytosol] + Phosphate [cytosol] + H+ [cytosol] + L-Valine [cytosol]

5. TRANS-RXN-227.cm (rxn29082_c)
   Citrulline [extracellular] ⇌ Citrulline [cytosol]

6. Cotransport of L-alanine and H+ (rxn47859_c)
   2 L-Alanine [extracellular] + 2 H+ [extracellular] ⇌ 2 L-Alanine [cytosol] + 2 H+ [cytosol]

7. JM_Cre_733 (rxn34088_c)
   Oxaloacetate [extracellular] + Citrate [extracellular] + H+ [extracellular] ⇌ Oxaloacetate [cytosol] + H+ [cytosol] + Citrate [cytosol]

8. Oxaloacetate Decarboxylase (na pump) (rxn30509_c)
   2 Na+ [extracellular] + Oxaloacetate [extracellular] + H+ [extracellular] ⇌ 2 Na+ [cytosol] + CO2 [cytosol] + Pyruvate [cytosol]

9. Abc-Type Manganese Permease Complex (rxn05149_c), EC 3.6.3.35, 3.A.1.15.-, 7.2.2.c
   Mn2+ [extracellular] + H2O [extracellular] + ATP [cytosol] ⇌ Mn2+ [cytosol] + ADP [cytosol] + Phosphate [cytosol] + H+ [cytosol]

10. Pantothenate transport via diffusion (extracellular to periplasm) (rxn09166_c)
   PAN [extracellular] ⇌ PAN [cytosol]

11. Chloride/Proton Antiport (rxn08233_c)
   2 Cl- [extracellular] + H+ [extracellular] ⇌ H+ [cytosol] + 2 Cl- [cytosol]

12. Vitamin B6 Transport (Plasma Membrane) (rxn13097_c)
   Pyridoxol [extracellular] ⇌ Pyridoxol [cytosol]

13. L-tyrosine transport via diffusion (extracellular to periplasm) (rxn09339_c)
   L-Tyrosine [extracellular] ⇌ L-Tyrosine [cytosol]

14. tryptophan uptake (rxn05222_c)
   L-Tryptophan [extracellular] ⇌ L-Tryptophan [cytosol]

15. Tetrathionate Reductase (rxn13752_c)
   methymenaquinol 7 [extracellular] + Tetrathionate [extracellular] ⇌ methylmenaquinone 7 [cytosol] + 2 H2S2O3 [cytosol]

16. Sulfite Reductase (methylmenaquinone) (rxn13746_c)
   Sulfite [extracellular] + 3 methymenaquinol 7 [extracellular] ⇌ 3 H2O [cytosol] + H2S [cytosol] + 3 methylmenaquinone 7 [cytosol]

17. L-proline transport via diffusion (extracellular to periplasm) (rxn09193_c)
   L-Proline [extracellular] ⇌ L-Proline [cytosol]

18. Light_rxn_2 (rxn31585_c)
   3 Phosphate [extracellular] + 3 ADP [cytosol] + 14 H+ [extracellular] ⇌ 3 H2O [cytosol] + 3 ATP [cytosol] + 11 H+ [cytosol]

19. Choline Transport Via Abc System (rxn05159_c)
   Choline [extracellular] + H2O [extracellular] + ATP [cytosol] → ADP [cytosol] + Phosphate [cytosol] + H+ [cytosol] + Choline [cytosol]

20. calcium efflux  via ABC system (rxn05513_c), EC 3.6.3.-, 3.6.3.8, 7.2.2.h
   Ca2+ [extracellular] + H2O [extracellular] + ATP [cytosol] ⇌ Ca2+ [cytosol] + ADP [cytosol] + Phosphate [cytosol] + H+ [cytosol]

21. Cotransport of L-leucine and H+ (rxn46214_c)
   2 H+ [extracellular] + 2 L-Leucine [extracellular] ⇌ 2 H+ [cytosol] + 2 L-Leucine [cytosol]

22. deoxycytidine transport via diffusion (extracellular to periplasm) (rxn08317_c)
   Deoxycytidine [extracellular] ⇌ Deoxycytidine [cytosol]

23. Malonate transport via proton symport (rxn12569_c)
   2 H+ [extracellular] + Malonate [extracellular] ⇌ 2 H+ [cytosol] + Malonate [cytosol]

24. sulfate transport exchange via proton symport (rxn10604_c)
   Sulfite [extracellular] + H+ [extracellular] ⇌ H+ [cytosol] + Sulfite [cytosol]

25. Cotransport of L-methionine and H+ (rxn47471_c)
   2 L-Methionine [extracellular] + 2 H+ [extracellular] ⇌ 2 L-Methionine [cytosol] + 2 H+ [cytosol]

26. Folate Transport (Plasma Membrane) (rxn29888_c)
   Folate [extracellular] ⇌ Folate [cytosol]

27. magnesium transport in/out via permease (no H+) (rxn05616_c), EC 1.A.35.-.-
   Mg [extracellular] ⇌ Mg [cytosol]

28. Thiamine transport via diffusion (extracellular to periplasm) (rxn09300_c)
   Thiamin [extracellular] ⇌ Thiamin [cytosol]

29. Rxnbwi-115367.Ce (rxn05166_c)
   Co2+ [extracellular] + H2O [extracellular] + ATP [cytosol] ⇌ ADP [cytosol] + Phosphate [cytosol] + H+ [cytosol] + Co2+ [cytosol]

30. adenosine transport via diffusion (extracellular to periplasm) (rxn08069_c)
   Adenosine [extracellular] ⇌ Adenosine [cytosol]

31. Cotransport of L-phenylalanine and H+ (rxn40745_c)
   2 L-Phenylalanine [extracellular] + 2 H+ [extracellular] ⇌ 2 L-Phenylalanine [cytosol] + 2 H+ [cytosol]

32. Biotin ABC transporter (rxn05223_c)
   BIOT [extracellular] + H2O [extracellular] + ATP [cytosol] → ADP [cytosol] + Phosphate [cytosol] + H+ [cytosol] + BIOT [cytosol]

33. Cotransport of L-serine and H+ (rxn42988_c)
   2 L-Serine [extracellular] + 2 H+ [extracellular] ⇌ 2 L-Serine [cytosol] + 2 H+ [cytosol]

34. Cotransport of L-glycine and H+ (rxn42058_c)
   2 Glycine [extracellular] + 2 H+ [extracellular] ⇌ 2 Glycine [cytosol] + 2 H+ [cytosol]

35. D-Glucose Transport Via Pep:Pyr Pts (rxn05226_c)
   D-Glucose [extracellular] + Phosphoenolpyruvate [cytosol] → Pyruvate [cytosol] + D-glucose-6-phosphate [cytosol]

36. L-threonine transport via diffusion (extracellular to periplasm) (rxn09307_c)
   L-Threonine [extracellular] ⇌ L-Threonine [cytosol]

37. Cotransport of L-histidine and H+ (rxn44825_c)
   2 H+ [extracellular] + 2 L-Histidine [extracellular] ⇌ 2 H+ [cytosol] + 2 L-Histidine [cytosol]

38. sodium independent glutamine/arginine exchange (rxn27379_c)
   L-Arginine [extracellular] + L-Glutamine [extracellular] ⇌ L-Arginine [cytosol] + L-Glutamine [cytosol]

39. L-Lysine Transport Out Via Proton Antiport Reversible (rxn05305_c)
   L-Lysine [extracellular] + H+ [extracellular] ⇌ L-Lysine [cytosol] + H+ [cytosol]

40. aspartate-glutamate peroxisomal shuttle (rxn09865_c)
   L-Glutamate [extracellular] + L-Aspartate [extracellular] ⇌ L-Glutamate [cytosol] + L-Aspartate [cytosol]

41. L-isoleucine transport via diffusion (extracellular to periplasm) (rxn08747_c)
   L-Isoleucine [extracellular] ⇌ L-Isoleucine [cytosol]

42. Cotransport of L-cysteine and H+ (rxn47074_c)
   2 H+ [extracellular] + 2 L-Cysteine [extracellular] ⇌ 2 H+ [cytosol] + 2 L-Cysteine [cytosol]

43. Trans-Rxnbwi-115362.Ce.Maizeexp.Asn_Asn (rxn05220_c)
   L-Asparagine [extracellular] ⇌ L-Asparagine [cytosol]